IAA degradation V in Arabidopsis thaliana
Subsystem of ARA (lmarmiesse/TIMViz), a genome-scale metabolic model of Arabidopsis thaliana. It holds 4 reactions and 17 genes.

1. RXN-9084
   L-phenylalanine + indole-3-acetate + ATP => H+ + diphosphate + AMP + indole-3-acetyl-phenylalanine  (cytosol)
   Genes: GQT-821 or GQT-642 or GQT-287 or GQT-286 or GQT-285 or GQT-2366 or GQT-2106 or GQT-2014 or GQT-1752 or GQT-1573 or PBS3 or GH3.17 or WES1 or GH3.4 or GH3.3 or BRU6 or DFL1 or GQT-821 or GQT-642 or GQT-287 or GQT-286 or GQT-285 or GQT-2366 or GQT-2106 or GQT-2014 or GQT-1752 or GQT-1573 or PBS3 or GH3.17 or WES1 or GH3.4 or GH3.3 or BRU6 or DFL1

2. RXN-9080
   indole-3-acetyl-phenylalanine => 6-hydroxy-indole-3-acetyl-phenylalanine  (cytosol)

3. RXN-9083
   L-valine + indole-3-acetate + ATP => H+ + diphosphate + indole-3-acetyl-valine + AMP  (cytosol)
   Genes: GQT-821 or GQT-2014 or BRU6 or GH3.4 or GH3.17 or WES1 or GH3.3 or DFL1 or GQT-821 or GQT-2014 or BRU6 or GH3.4 or GH3.17 or WES1 or GH3.3 or DFL1

4. RXN-9079
   indole-3-acetyl-valine => 6-hydroxy-indole-3-acetyl-valine  (cytosol)